Nicotinate and nicotinamide metabolism in Methylomonas koyamae
Subsystem of ModelSeed_model_Methylomonas_koyamae (xinlia/BuildGEM), a genome-scale metabolic model of Methylomonas koyamae. It holds 10 reactions and 13 genes.
The model file names no subsystems; reactions are grouped by the subsystem or pathway that their identifiers have in BiGG, VMH, KEGG or MetaCyc, so a group may be only a fragment of its pathway.

1. NADPH:NAD+ oxidoreductase (B-specific) (rxn00083_c0), EC 1.6.1.1, 1.6.1.2, 1.6.1.3
   NAD + NADPH → NADH + NADP  (cytosol)
   Genes: MKFW12EY_RS09475

2. ATP:NAD+ 2'-phosphotransferase (rxn00077_c0), EC 2.7.1.23
   ATP + NAD ⇌ NADP + ADP + H+  (cytosol)
   Genes: MKFW12EY_RS06405

3. Nicotinamide ribonucleotide phosphohydrolase (rxn01670_c0), EC 3.1.3.5
   H2O + Nicotinamide ribonucleotide → Phosphate + N-Ribosylnicotinamide  (cytosol)
   Genes: (MKFW12EY_RS11420 and MKFW12EY_RS17410 and MKFW12EY_RS17235) or MKFW12EY_RS17940

4. Nicotinate-nucleotide:pyrophosphate phosphoribosyltransferase (carboxylating) (rxn02402_c0), EC 2.4.2.19
   H+ + PRPP + Quinolinate → CO2 + PPi + Nicotinate ribonucleotide  (cytosol)
   Genes: MKFW12EY_RS20625

5. Nicotinate D-ribonucleotide phosphohydrolase (rxn02400_c0), EC 3.1.3.5
   H2O + Nicotinate ribonucleotide → Phosphate + Nicotinate D-ribonucleoside  (cytosol)
   Genes: (MKFW12EY_RS11420 and MKFW12EY_RS17410 and MKFW12EY_RS17235) or MKFW12EY_RS17940 or MKFW12EY_RS11200

6. ATP:nicotinamide-nucleotide adenylyltransferase (rxn02155_c0), EC 2.7.7.18, 2.7.7.1
   ATP + Nicotinate ribonucleotide ⇌ PPi + Deamido-NAD  (cytosol)
   Genes: MKFW12EY_RS07540

7. Deamido-NAD+:L-glutamine amido-ligase (AMP-forming) (rxn00190_c0), EC 6.3.5.1
   H2O + ATP + L-Glutamine + Deamido-NAD → NAD + PPi + AMP + L-Glutamate + 2 H+  (cytosol)
   Genes: MKFW12EY_RS18460 and MKFW12EY_RS21560

8. deamido-NAD+:ammonia ligase (AMP-forming) (rxn00138_c0), EC 6.3.5.1, 6.3.1.5
   ATP + NH3 + Deamido-NAD → NAD + PPi + AMP + 2 H+  (cytosol)
   Genes: MKFW12EY_RS18460 and MKFW12EY_RS21560

9. Nicotinamide amidohydrolase (rxn00938_c0), EC 3.5.1.4, 3.5.1.19
   H2O + Nicotinamide → NH3 + Niacin  (cytosol)
   Genes: MKFW12EY_RS21570

10. L-aspartate:oxygen oxidoreductase (rxn00338_c0), EC 1.4.3.16
   O2 + L-Aspartate → H2O2 + H+ + Iminoaspartate  (cytosol)
   Genes: MKFW12EY_RS10665